Cardiolipin Biosynthesis CL(i-15:0/16:0/18:2(9Z,11Z)/21:0) (PW237697)

Organism: Homo sapiens
Category: Metabolic

Description:
Cardiolipin (CL) is an important component of the inner mitochondrial membrane where it constitutes about 20% of the total lipid composition. It is essential for the optimal function of numerous enzymes that are involved in mitochondrial energy metabolism (Wikipedia). Cardiolipin biosynthesis occurs mainly in the mitochondria, but there also exists an alternative synthesis route for CDP-diacylglycerol that takes place in the endoplasmic reticulum. This second route may supplement this pathway. All membrane-localized enzymes are coloured dark green in the image. First, dihydroxyacetone phosphate (or glycerone phosphate) from glycolysis is used by the cytosolic enzyme glycerol-3-phosphate dehydrogenase [NAD(+)] to synthesize sn-glycerol 3-phosphate. Second, the mitochondrial outer membrane enzyme glycerol-3-phosphate acyltransferase esterifies an acyl-group to the sn-1 position of sn-glycerol 3-phosphate to form 1-acyl-sn-glycerol 3-phosphate (lysophosphatidic acid or LPA). Third, the enzyme 1-acyl-sn-glycerol-3-phosphate acyltransferase converts LPA into phosphatidic acid (PA or 1,2-diacyl-sn-glycerol 3-phosphate) by esterifying an acyl-group to the sn-2 position of the glycerol backbone. PA is then transferred to the inner mitochondrial membrane to continue cardiolipin synthesis. Fourth, magnesium-dependent phosphatidate cytidylyltransferase catalyzes the conversion of PA into CDP-diacylglycerol. Fifth, CDP-diacylglycerol--glycerol-3-phosphate 3-phosphatidyltransferase synthesizes phosphatidylglycerophosphate (PGP). Sixth, phosphatidylglycerophosphatase and protein-tyrosine phosphatase dephosphorylates PGP to form phosphatidylglycerol (PG). Last, cardiolipin synthase catalyzes the synthesis of cardiolipin by transferring a phosphatidyl group from a second CDP-diacylglycerol to PG. It requires a divalent metal cation cofactor.

Reactions among these elements:
1. Dihydroxyacetone phosphate + NADH => Glycerol 3-phosphate + NAD; catalyst: Glycerol-3-phosphate dehydrogenase [NAD(+)], cytoplasmic (GPD1)
2. Isopentadecanoyl-CoA + Glycerol 3-phosphate => Coenzyme A + LysoPA(i-15:0/0:0); catalyst: Glycerol-3-phosphate acyltransferase

Proteins:
Glycerol-3-phosphate dehydrogenase [NAD(+)], cytoplasmic (GPD1, P21695); 1-Acyl-sn-glycerol-3-phosphate acyltransferase epsilon (AGPAT5, Q9NUQ2); Phosphatidate cytidylyltransferase 2 (CDS2, O95674); CDP-diacylglycerol--glycerol-3-phosphate 3-phosphatidyltransferase, mitochondrial (PGS1, Q32NB8); Phosphatidylglycerophosphatase and protein-tyrosine phosphatase 1 (PTPMT1, Q8WUK0); Cardiolipin synthase (CRLS1, Q9UJA2); Glycerol-3-phosphate acyltransferase

Genes in the diagram:
GPAM

Metabolites:
Coenzyme A; Cytidine monophosphate; Cytidine triphosphate; Dihydroxyacetone phosphate; Glycerol 3-phosphate; Hydrogen Ion; Isopentadecanoyl-CoA; LysoPA(i-15:0/0:0); NAD; NADH; PA(i-15:0/16:0); PG(16:0/16:0); Phosphate; Pyrophosphate; Water

References:
PMID 16678169, PMID 21173190, PMID 22409430, PMID 18238778